Cardiolipin Biosynthesis CL(22:6(4Z,7Z,10Z,13Z,16Z,19Z)/16:1(9Z)/20:5(5Z,8Z,11Z,14Z,17Z)/16:0) (SMP0690398)

Organism: Rattus norvegicus
Category: Metabolite Pathway / Metabolic

Description:
Cardiolipin (CL) is an important component of the inner mitochondrial membrane where it constitutes about 20% of the total lipid composition. It is essential for the optimal function of numerous enzymes that are involved in mitochondrial energy metabolism (Wikipedia). Cardiolipin biosynthesis occurs mainly in the mitochondria, but there also exists an alternative synthesis route for CDP-diacylglycerol that takes place in the endoplasmic reticulum. This second route may supplement this pathway. All membrane-localized enzymes are coloured dark green in the image. First, dihydroxyacetone phosphate (or glycerone phosphate) from glycolysis is used by the cytosolic enzyme glycerol-3-phosphate dehydrogenase [NAD(+)] to synthesize sn-glycerol 3-phosphate. Second, the mitochondrial outer membrane enzyme glycerol-3-phosphate acyltransferase esterifies an acyl-group to the sn-1 position of sn-glycerol 3-phosphate to form 1-acyl-sn-glycerol 3-phosphate (lysophosphatidic acid or LPA). Third, the enzyme 1-acyl-sn-glycerol-3-phosphate acyltransferase converts LPA into phosphatidic acid (PA or 1,2-diacyl-sn-glycerol 3-phosphate) by esterifying an acyl-group to the sn-2 position of the glycerol backbone. PA is then transferred to the inner mitochondrial membrane to continue cardiolipin synthesis. Fourth, magnesium-dependent phosphatidate cytidylyltransferase catalyzes the conversion of PA into CDP-diacylglycerol. Fifth, CDP-diacylglycerol--glycerol-3-phosphate 3-phosphatidyltransferase synthesizes phosphatidylglycerophosphate (PGP). Sixth, phosphatidylglycerophosphatase and protein-tyrosine phosphatase dephosphorylates PGP to form phosphatidylglycerol (PG). Last, cardiolipin synthase catalyzes the synthesis of cardiolipin by transferring a phosphatidyl group from a second CDP-diacylglycerol to PG. It requires a divalent metal cation cofactor.

References:
PMID 15057822, PMID 22673903, PMID 15489334, PMID 15632090